Nwino SBML fbc format (chaplenf/microBiome-v2.1): Amino sugar and nucleotide sugar metabolism
Organism: an organism or community that the file does not name
11 reactions and 11 genes.
The model file names no subsystems; reactions are grouped by the subsystem or pathway that their identifiers have in BiGG, VMH, KEGG or MetaCyc, so a group may be only a fragment of its pathway.

- H2O + Chitobiose → 2 N-Acetyl-D-glucosamine in the cytosol. Hexosaminidase (EC 3.2.1.52), no gene assigned.
- D-Glucosamine1-phosphate ⇌ D-Glucosamine phosphate in the cytosol. D-Glucosamine 1-phosphate 1,6-phosphomutase (EC 5.4.2.10), encoded by peg__SBML_DOT__2776 or peg__SBML_DOT__830.
- Acetyl-CoA + D-Glucosamine1-phosphate → CoA + H+ + N-Acetyl-D-glucosamine1-phosphate in the cytosol. Acetyl-CoA:D-glucosamine-1-phosphate N-acetyltransferase (EC 2.3.1.157), encoded by peg__SBML_DOT__1661.
- UTP + N-Acetyl-D-glucosamine1-phosphate ⇌ PPi + UDP-N-acetylglucosamine in the cytosol. UTP:N-acetyl-alpha-D-glucosamine-1-phosphate uridylyltransferase (EC 2.7.7.23), encoded by peg__SBML_DOT__1661.
- UDP-N-acetylglucosamine + Phosphoenolpyruvate ⇌ Phosphate + H+ + UDP-N-acetylglucosamine enolpyruvate in the cytosol. Phosphoenolpyruvate:UDP-N-acetyl-D-glucosamine (EC 2.5.1.7), encoded by peg__SBML_DOT__716.
- NADPH + H+ + UDP-N-acetylglucosamine enolpyruvate → NADP + UDP-MurNAc in the cytosol. UDP-N-acetylmuramate:NADP+ oxidoreductase (EC 1.1.1.158, 1.3.1.98), encoded by peg__SBML_DOT__1756.
- UDP-N-acetylglucosamine ⇌ UDP-N-acetyl-D-galactosamine in the cytosol. UDP-N-acetyl-D-glucosamine 4-epimerase (EC 5.1.3.2, 5.1.3.7), encoded by peg__SBML_DOT__1767 or peg__SBML_DOT__1776 or peg__SBML_DOT__2307.
- UDP-N-acetylglucosamine ⇌ UDP-N-acetyl-D-mannosamine in the cytosol. UDP-N-acetyl-D-glucosamine 2-epimerase (EC 5.1.3.14), encoded by peg__SBML_DOT__2279.
- H2O + UDP-N-acetylglucosamine ⇌ UDP + N-Acetyl-D-mannosamine in the cytosol. UDP-N-acetyl-D-glucosamine 2-epimerase (EC 3.2.1.183, 5.1.3.14), encoded by peg__SBML_DOT__2279.
- H2O + Phosphoenolpyruvate + N-Acetyl-D-mannosamine → Phosphate + H+ + Neu5Ac in the cytosol. N-Acetylneuraminate pyruvate-lyase (pyruvate-phosphorylating) (EC 2.5.1.56, 4.1.3.19), encoded by peg__SBML_DOT__2277.
- CTP + Neu5Ac → PPi + CMP-N-acetylneuraminate in the cytosol. CTP:N-acylneuraminate cytidylyltransferase (EC 2.7.7.43), encoded by peg__SBML_DOT__2278.